AGORA2 Salmonella enterica subsp enterica serovar Montevideo str 80959 06: Butanoate metabolism
Organism: Salmonella enterica subsp enterica serovar Montevideo str 80959 06
10 reactions and 10 genes.

- (S)-3-hydroxybutanoyl-CoA(4-) <=> (R)-3-hydroxybutanoyl-CoA(4-) in the cytosol. (S)-3-Hydroxybutanoyl-coa[c] 3-epimerase (EC 5.1.2.3), encoded by SEEM906_RS30770 or SEEM906_RS44495. MetaNetX MNXR6494.
- (R)-3-hydroxybutyrate + Nicotinamide adenine dinucleotide <=> Acetoacetate + proton + Nicotinamide adenine dinucleotide - reduced in the cytosol. (R)-3-Hydroxybutanoate:NAD+ oxidoreductase (EC 1.1.1.30), encoded by SEEM906_RS24845. MetaNetX MNXR943.
- Acetoacetyl-CoA + Acetate <=> Acetoacetate + Acetyl-CoA in the cytosol. Acetyl-CoA:acetoacetyl-CoA transferase, reversible (EC 2.8.3.8), encoded by SEEM906_RS43370 and SEEM906_RS43370. MetaNetX MNXR340.
- 4-Hydroxybutanoate + Acetyl-CoA <=> 4-Hydroxybutyryl-CoA + Acetate in the cytosol. acetyl-CoA: 4-hydroxybutanoate CoA transferase (EC 2.8.3.-), encoded by SEEM906_RS23930. MetaNetX MNXR16028.
- Acetate + Butanoyl-CoA <=> Acetyl-CoA + Butyrate in the cytosol. Acetyl-CoA:butyrate-CoA transferase, reversible (EC 2.8.3.8), encoded by SEEM906_RS43370 and SEEM906_RS43370. MetaNetX MNXR980.
- Flavin adenine dinucleotide oxidized + glutaryl-CoA(5-) + proton => crotonoyl-CoA(4-) + Carbon dioxide + Flavin adenine dinucleotide reduced in the cytosol. glutaryl-CoA dehydrogenase (EC 1.3.8.6), no gene assigned. MetaNetX MNXR83034.
- crotonoyl-CoA(4-) + proton + Nicotinamide adenine dinucleotide - reduced <=> Butanoyl-CoA + Nicotinamide adenine dinucleotide in the cytosol. acyl-CoA dehydrogenase (butanoyl-CoA) (EC 1.3.8.1), encoded by SEEM906_RS40160. MetaNetX MNXR410.
- Hydroxymethylglutaryl-CoA => Acetoacetate + Acetyl-CoA in the cytosol. Hydroxymethylglutaryl-CoA lyase (EC 4.1.3.4), encoded by SEEM906_RS23920. MetaNetX MNXR2984.
- Water + Nicotinamide adenine dinucleotide + Succinic semialdehyde <=> 2 proton + Nicotinamide adenine dinucleotide - reduced + Succinate in the cytosol. succinate-semialdehyde dehydrogenase (NAD), reversible (EC 1.2.1.16, 1.2.1.24), encoded by SEEM906_RS42545 or SEEM906_RS32270. MetaNetX MNXR4909.
- Water + Nicotinamide adenine dinucleotide phosphate + Succinic semialdehyde <=> 2 proton + Nicotinamide adenine dinucleotide phosphate - reduced + Succinate in the cytosol. succinate-semialdehyde dehydrogenase (NADP), reversible (EC 1.2.1.16), encoded by SEEM906_RS25485. MetaNetX MNXR4910.